Cardiolipin Biosynthesis CL(12:0/i-13:0/17:0/a-21:0) (SMP0193208)

Organism: Homo sapiens
Category: Metabolite Pathway / Metabolic

Summary
Cardiolipin (CL) is an important component of the inner mitochondrial membrane where it constitutes about 20% of the total lipid composition. It is essential for the optimal function of numerous enzymes that are involved in mitochondrial energy metabolism (Wikipedia). Cardiolipin biosynthesis occurs mainly in the mitochondria, but there also exists an alternative synthesis route for CDP-diacylglycerol that takes place in the endoplasmic reticulum. This second route may supplement this pathway. All membrane-localized enzymes are coloured dark green in the image. First, dihydroxyacetone phosphate (or glycerone phosphate) from glycolysis is used by the cytosolic enzyme glycerol-3-phosphate dehydrogenase [NAD(+)] to synthesize sn-glycerol 3-phosphate. Second, the mitochondrial outer membrane enzyme glycerol-3-phosphate acyltransferase esterifies an acyl-group to the sn-1 position of sn-glycerol 3-phosphate to form 1-acyl-sn-glycerol 3-phosphate (lysophosphatidic acid or LPA). Third, the enzyme 1-acyl-sn-glycerol-3-phosphate acyltransferase converts LPA into phosphatidic acid (PA or 1,2-diacyl-sn-glycerol 3-phosphate) by esterifying an acyl-group to the sn-2 position of the glycerol backbone. PA is then transferred to the inner mitochondrial membrane to continue cardiolipin synthesis. Fourth, magnesium-dependent phosphatidate cytidylyltransferase catalyzes the conversion of PA into CDP-diacylglycerol. Fifth, CDP-diacylglycerol--glycerol-3-phosphate 3-phosphatidyltransferase synthesizes phosphatidylglycerophosphate (PGP). Sixth, phosphatidylglycerophosphatase and protein-tyrosine phosphatase dephosphorylates PGP to form phosphatidylglycerol (PG). Last, cardiolipin synthase catalyzes the synthesis of cardiolipin by transferring a phosphatidyl group from a second CDP-diacylglycerol to PG. It requires a divalent metal cation cofactor.

References
PMID 16678169, PMID 21173190, PMID 22409430, PMID 18238778, PMID 24549054, PMID 7772607, PMID 14702039, PMID 17974005